MAG1 (Sahak212/metabolic_models): uracil degradation I (reductive)
Organism: an organism or community that the file does not name
3 reactions.

- NADP + Hydrouracil ⇌ H+ + NADPH + Uracil in the cytosol. 5,6-Dihydrouracil:NADP+ oxidoreductase (EC 1.3.1.2), no gene assigned.
- NADP + Dihydrothymine ⇌ H+ + NADPH + Thymine in the cytosol. 5,6-Dihydrothymine:NADP+ oxidoreductase (EC 1.3.1.2), no gene assigned.
- H+ + NADPH + 5-FU ⇌ NADP + 5-Fluorodihydrouracil in the cytosol. 5,6-dihydro-5-fluorouracil:NADP+ 5-oxidoreductase (EC 1.3.1.2), no gene assigned.